One subsystem of The Consensus Genome-Scale Metabolic Model of Yeast (hongzhonglu/digital_cell_course), a genome-scale metabolic model of Saccharomyces cerevisiae S288C: 308 reactions and 22 genes (part 2 of 3).

reaction | equation | compartment | EC | gene rule | PMID
PE (1-16:1, 2-16:1) diacylglycerol (1-16:1, 2-18:1) acyltransferase, ER membrane | diglyceride (1-16:1, 2-18:1) + phosphatidylethanolamine (1-16:1, 2-16:1) <=> triglyceride (1-16:1, 2-18:1, 3-16:1) + 1-acylglycerophosphoethanolamine (16:1) | endoplasmic reticulum membrane | 2.3.1.158 | LRO1 | 22345606
PE (1-18:0, 2-16:1) diacylglycerol (1-16:1, 2-18:1) acyltransferase, ER membrane | diglyceride (1-16:1, 2-18:1) + phosphatidylethanolamine (1-18:0, 2-16:1) <=> triglyceride (1-16:1, 2-18:1, 3-16:1) + 1-acylglycerophosphoethanolamine (18:0) | endoplasmic reticulum membrane | 2.3.1.158 | LRO1 | 22345606
PE (1-18:1, 2-16:1) diacylglycerol (1-16:1, 2-18:1) acyltransferase, ER membrane | diglyceride (1-16:1, 2-18:1) + phosphatidylethanolamine (1-18:1, 2-16:1) <=> triglyceride (1-16:1, 2-18:1, 3-16:1) + 1-acylglycerophosphoethanolamine (18:1) | endoplasmic reticulum membrane | 2.3.1.158 | LRO1 | 22345606
PC (1-16:0, 2-16:1) diacylglycerol (1-16:1, 2-18:1) acyltransferase, ER membrane | diglyceride (1-16:1, 2-18:1) + phosphatidylcholine (1-16:0, 2-16:1) <=> triglyceride (1-16:1, 2-18:1, 3-16:1) + 1-acylglycerophosphocholine (16:0) | endoplasmic reticulum membrane | 2.3.1.158 | LRO1 | 22345606
PC (1-16:1, 2-16:1) diacylglycerol (1-16:1, 2-18:1) acyltransferase, ER membrane | diglyceride (1-16:1, 2-18:1) + phosphatidylcholine (1-16:1, 2-16:1) <=> triglyceride (1-16:1, 2-18:1, 3-16:1) + 1-acylglycerophosphocholine (16:1) | endoplasmic reticulum membrane | 2.3.1.158 | LRO1 | 22345606
PC (1-18:1, 2-16:1) diacylglycerol (1-16:1, 2-18:1) acyltransferase, ER membrane | diglyceride (1-16:1, 2-18:1) + phosphatidylcholine (1-18:1, 2-16:1) <=> triglyceride (1-16:1, 2-18:1, 3-16:1) + 1-acylglycerophosphocholine (18:1) | endoplasmic reticulum membrane | 2.3.1.158 | LRO1 | 22345606
PC (1-18:1, 2-18:1) diacylglycerol (1-16:1, 2-18:1) acyltransferase, ER membrane | diglyceride (1-16:1, 2-18:1) + phosphatidylcholine (1-18:1, 2-18:1) <=> triglyceride (1-16:1, 2-18:1, 3-18:1) + 1-acylglycerophosphocholine (18:1) | endoplasmic reticulum membrane | 2.3.1.158 | LRO1 | 22345606
PE (1-16:0, 2-18:1) diacylglycerol (1-16:1, 2-18:1) acyltransferase, ER membrane | diglyceride (1-16:1, 2-18:1) + phosphatidylethanolamine (1-16:0, 2-18:1) <=> triglyceride (1-16:1, 2-18:1, 3-18:1) + 1-acylglycerophosphoethanolamine (16:0) | endoplasmic reticulum membrane | 2.3.1.158 | LRO1 | 22345606
PE (1-16:1, 2-18:1) diacylglycerol (1-16:1, 2-18:1) acyltransferase, ER membrane | diglyceride (1-16:1, 2-18:1) + phosphatidylethanolamine (1-16:1, 2-18:1) <=> triglyceride (1-16:1, 2-18:1, 3-18:1) + 1-acylglycerophosphoethanolamine (16:1) | endoplasmic reticulum membrane | 2.3.1.158 | LRO1 | 22345606
PE (1-18:0, 2-18:1) diacylglycerol (1-16:1, 2-18:1) acyltransferase, ER membrane | diglyceride (1-16:1, 2-18:1) + phosphatidylethanolamine (1-18:0, 2-18:1) <=> triglyceride (1-16:1, 2-18:1, 3-18:1) + 1-acylglycerophosphoethanolamine (18:0) | endoplasmic reticulum membrane | 2.3.1.158 | LRO1 | 22345606
PE (1-18:1, 2-18:1) diacylglycerol (1-16:1, 2-18:1) acyltransferase, ER membrane | diglyceride (1-16:1, 2-18:1) + phosphatidylethanolamine (1-18:1, 2-18:1) <=> triglyceride (1-16:1, 2-18:1, 3-18:1) + 1-acylglycerophosphoethanolamine (18:1) | endoplasmic reticulum membrane | 2.3.1.158 | LRO1 | 22345606
PC (1-16:0, 2-18:1) diacylglycerol (1-16:1, 2-18:1) acyltransferase, ER membrane | diglyceride (1-16:1, 2-18:1) + phosphatidylcholine (1-16:0, 2-18:1) <=> triglyceride (1-16:1, 2-18:1, 3-18:1) + 1-acylglycerophosphocholine (16:0) | endoplasmic reticulum membrane | 2.3.1.158 | LRO1 | 22345606
PC (1-16:1, 2-18:1) diacylglycerol (1-16:1, 2-18:1) acyltransferase, ER membrane | diglyceride (1-16:1, 2-18:1) + phosphatidylcholine (1-16:1, 2-18:1) <=> triglyceride (1-16:1, 2-18:1, 3-18:1) + 1-acylglycerophosphocholine (16:1) | endoplasmic reticulum membrane | 2.3.1.158 | LRO1 | 22345606
PC (1-18:0, 2-18:1) diacylglycerol (1-16:1, 2-18:1) acyltransferase, ER membrane | diglyceride (1-16:1, 2-18:1) + phosphatidylcholine (1-18:0, 2-18:1) <=> triglyceride (1-16:1, 2-18:1, 3-18:1) + 1-acylglycerophosphocholine (18:0) | endoplasmic reticulum membrane | 2.3.1.158 | LRO1 | 22345606
PC (1-18:0, 2-16:1) diacylglycerol (1-18:0, 2-18:1) acyltransferase, ER membrane | diglyceride (1-18:0, 2-18:1) + phosphatidylcholine (1-18:0, 2-16:1) <=> triglyceride (1-18:0, 2-18:1, 3-16:1) + 1-acylglycerophosphocholine (18:0) | endoplasmic reticulum membrane | 2.3.1.158 | LRO1 | 22345606
PE (1-16:0, 2-16:1) diacylglycerol (1-18:0, 2-18:1) acyltransferase, ER membrane | diglyceride (1-18:0, 2-18:1) + phosphatidylethanolamine (1-16:0, 2-16:1) <=> triglyceride (1-18:0, 2-18:1, 3-16:1) + 1-acylglycerophosphoethanolamine (16:0) | endoplasmic reticulum membrane | 2.3.1.158 | LRO1 | 22345606
PE (1-16:1, 2-16:1) diacylglycerol (1-18:0, 2-18:1) acyltransferase, ER membrane | diglyceride (1-18:0, 2-18:1) + phosphatidylethanolamine (1-16:1, 2-16:1) <=> triglyceride (1-18:0, 2-18:1, 3-16:1) + 1-acylglycerophosphoethanolamine (16:1) | endoplasmic reticulum membrane | 2.3.1.158 | LRO1 | 22345606
PE (1-18:0, 2-16:1) diacylglycerol (1-18:0, 2-18:1) acyltransferase, ER membrane | diglyceride (1-18:0, 2-18:1) + phosphatidylethanolamine (1-18:0, 2-16:1) <=> triglyceride (1-18:0, 2-18:1, 3-16:1) + 1-acylglycerophosphoethanolamine (18:0) | endoplasmic reticulum membrane | 2.3.1.158 | LRO1 | 22345606
PE (1-18:1, 2-16:1) diacylglycerol (1-18:0, 2-18:1) acyltransferase, ER membrane | diglyceride (1-18:0, 2-18:1) + phosphatidylethanolamine (1-18:1, 2-16:1) <=> triglyceride (1-18:0, 2-18:1, 3-16:1) + 1-acylglycerophosphoethanolamine (18:1) | endoplasmic reticulum membrane | 2.3.1.158 | LRO1 | 22345606
PC (1-16:0, 2-16:1) diacylglycerol (1-18:0, 2-18:1) acyltransferase, ER membrane | diglyceride (1-18:0, 2-18:1) + phosphatidylcholine (1-16:0, 2-16:1) <=> triglyceride (1-18:0, 2-18:1, 3-16:1) + 1-acylglycerophosphocholine (16:0) | endoplasmic reticulum membrane | 2.3.1.158 | LRO1 | 22345606
PC (1-16:1, 2-16:1) diacylglycerol (1-18:0, 2-18:1) acyltransferase, ER membrane | diglyceride (1-18:0, 2-18:1) + phosphatidylcholine (1-16:1, 2-16:1) <=> triglyceride (1-18:0, 2-18:1, 3-16:1) + 1-acylglycerophosphocholine (16:1) | endoplasmic reticulum membrane | 2.3.1.158 | LRO1 | 22345606
PC (1-18:1, 2-16:1) diacylglycerol (1-18:0, 2-18:1) acyltransferase, ER membrane | diglyceride (1-18:0, 2-18:1) + phosphatidylcholine (1-18:1, 2-16:1) <=> triglyceride (1-18:0, 2-18:1, 3-16:1) + 1-acylglycerophosphocholine (18:1) | endoplasmic reticulum membrane | 2.3.1.158 | LRO1 | 22345606
PC (1-18:1, 2-18:1) diacylglycerol (1-18:0, 2-18:1) acyltransferase, ER membrane | diglyceride (1-18:0, 2-18:1) + phosphatidylcholine (1-18:1, 2-18:1) <=> triglyceride (1-18:0, 2-18:1, 3-18:1) + 1-acylglycerophosphocholine (18:1) | endoplasmic reticulum membrane | 2.3.1.158 | LRO1 | 22345606
PE (1-16:0, 2-18:1) diacylglycerol (1-18:0, 2-18:1) acyltransferase, ER membrane | diglyceride (1-18:0, 2-18:1) + phosphatidylethanolamine (1-16:0, 2-18:1) <=> triglyceride (1-18:0, 2-18:1, 3-18:1) + 1-acylglycerophosphoethanolamine (16:0) | endoplasmic reticulum membrane | 2.3.1.158 | LRO1 | 22345606
PE (1-16:1, 2-18:1) diacylglycerol (1-18:0, 2-18:1) acyltransferase, ER membrane | diglyceride (1-18:0, 2-18:1) + phosphatidylethanolamine (1-16:1, 2-18:1) <=> triglyceride (1-18:0, 2-18:1, 3-18:1) + 1-acylglycerophosphoethanolamine (16:1) | endoplasmic reticulum membrane | 2.3.1.158 | LRO1 | 22345606
PE (1-18:0, 2-18:1) diacylglycerol (1-18:0, 2-18:1) acyltransferase, ER membrane | diglyceride (1-18:0, 2-18:1) + phosphatidylethanolamine (1-18:0, 2-18:1) <=> triglyceride (1-18:0, 2-18:1, 3-18:1) + 1-acylglycerophosphoethanolamine (18:0) | endoplasmic reticulum membrane | 2.3.1.158 | LRO1 | 22345606
PE (1-18:1, 2-18:1) diacylglycerol (1-18:0, 2-18:1) acyltransferase, ER membrane | diglyceride (1-18:0, 2-18:1) + phosphatidylethanolamine (1-18:1, 2-18:1) <=> triglyceride (1-18:0, 2-18:1, 3-18:1) + 1-acylglycerophosphoethanolamine (18:1) | endoplasmic reticulum membrane | 2.3.1.158 | LRO1 | 22345606
PC (1-16:0, 2-18:1) diacylglycerol (1-18:0, 2-18:1) acyltransferase, ER membrane | diglyceride (1-18:0, 2-18:1) + phosphatidylcholine (1-16:0, 2-18:1) <=> triglyceride (1-18:0, 2-18:1, 3-18:1) + 1-acylglycerophosphocholine (16:0) | endoplasmic reticulum membrane | 2.3.1.158 | LRO1 | 22345606
PC (1-16:1, 2-18:1) diacylglycerol (1-18:0, 2-18:1) acyltransferase, ER membrane | diglyceride (1-18:0, 2-18:1) + phosphatidylcholine (1-16:1, 2-18:1) <=> triglyceride (1-18:0, 2-18:1, 3-18:1) + 1-acylglycerophosphocholine (16:1) | endoplasmic reticulum membrane | 2.3.1.158 | LRO1 | 22345606
PC (1-18:0, 2-18:1) diacylglycerol (1-18:0, 2-18:1) acyltransferase, ER membrane | diglyceride (1-18:0, 2-18:1) + phosphatidylcholine (1-18:0, 2-18:1) <=> triglyceride (1-18:0, 2-18:1, 3-18:1) + 1-acylglycerophosphocholine (18:0) | endoplasmic reticulum membrane | 2.3.1.158 | LRO1 | 22345606
PC (1-18:0, 2-16:1) diacylglycerol (1-18:1, 2-18:1) acyltransferase, ER membrane | diglyceride (1-18:1, 2-18:1) + phosphatidylcholine (1-18:0, 2-16:1) <=> triglyceride (1-18:1, 2-18:1, 3-16:1) + 1-acylglycerophosphocholine (18:0) | endoplasmic reticulum membrane | 2.3.1.158 | LRO1 | 22345606
PE (1-16:0, 2-16:1) diacylglycerol (1-18:1, 2-18:1) acyltransferase, ER membrane | diglyceride (1-18:1, 2-18:1) + phosphatidylethanolamine (1-16:0, 2-16:1) <=> triglyceride (1-18:1, 2-18:1, 3-16:1) + 1-acylglycerophosphoethanolamine (16:0) | endoplasmic reticulum membrane | 2.3.1.158 | LRO1 | 22345606
PE (1-16:1, 2-16:1) diacylglycerol (1-18:1, 2-18:1) acyltransferase, ER membrane | diglyceride (1-18:1, 2-18:1) + phosphatidylethanolamine (1-16:1, 2-16:1) <=> triglyceride (1-18:1, 2-18:1, 3-16:1) + 1-acylglycerophosphoethanolamine (16:1) | endoplasmic reticulum membrane | 2.3.1.158 | LRO1 | 22345606
PE (1-18:0, 2-16:1) diacylglycerol (1-18:1, 2-18:1) acyltransferase, ER membrane | diglyceride (1-18:1, 2-18:1) + phosphatidylethanolamine (1-18:0, 2-16:1) <=> triglyceride (1-18:1, 2-18:1, 3-16:1) + 1-acylglycerophosphoethanolamine (18:0) | endoplasmic reticulum membrane | 2.3.1.158 | LRO1 | 22345606
PE (1-18:1, 2-16:1) diacylglycerol (1-18:1, 2-18:1) acyltransferase, ER membrane | diglyceride (1-18:1, 2-18:1) + phosphatidylethanolamine (1-18:1, 2-16:1) <=> triglyceride (1-18:1, 2-18:1, 3-16:1) + 1-acylglycerophosphoethanolamine (18:1) | endoplasmic reticulum membrane | 2.3.1.158 | LRO1 | 22345606
PC (1-16:0, 2-16:1) diacylglycerol (1-18:1, 2-18:1) acyltransferase, ER membrane | diglyceride (1-18:1, 2-18:1) + phosphatidylcholine (1-16:0, 2-16:1) <=> triglyceride (1-18:1, 2-18:1, 3-16:1) + 1-acylglycerophosphocholine (16:0) | endoplasmic reticulum membrane | 2.3.1.158 | LRO1 | 22345606
PC (1-16:1, 2-16:1) diacylglycerol (1-18:1, 2-18:1) acyltransferase, ER membrane | diglyceride (1-18:1, 2-18:1) + phosphatidylcholine (1-16:1, 2-16:1) <=> triglyceride (1-18:1, 2-18:1, 3-16:1) + 1-acylglycerophosphocholine (16:1) | endoplasmic reticulum membrane | 2.3.1.158 | LRO1 | 22345606
PC (1-18:1, 2-16:1) diacylglycerol (1-18:1, 2-18:1) acyltransferase, ER membrane | diglyceride (1-18:1, 2-18:1) + phosphatidylcholine (1-18:1, 2-16:1) <=> triglyceride (1-18:1, 2-18:1, 3-16:1) + 1-acylglycerophosphocholine (18:1) | endoplasmic reticulum membrane | 2.3.1.158 | LRO1 | 22345606
PC (1-18:1, 2-18:1) diacylglycerol (1-18:1, 2-18:1) acyltransferase, ER membrane | diglyceride (1-18:1, 2-18:1) + phosphatidylcholine (1-18:1, 2-18:1) <=> triglyceride (1-18:1, 2-18:1, 3-18:1) + 1-acylglycerophosphocholine (18:1) | endoplasmic reticulum membrane | 2.3.1.158 | LRO1 | 22345606
PE (1-16:0, 2-18:1) diacylglycerol (1-18:1, 2-18:1) acyltransferase, ER membrane | diglyceride (1-18:1, 2-18:1) + phosphatidylethanolamine (1-16:0, 2-18:1) <=> triglyceride (1-18:1, 2-18:1, 3-18:1) + 1-acylglycerophosphoethanolamine (16:0) | endoplasmic reticulum membrane | 2.3.1.158 | LRO1 | 22345606
PE (1-16:1, 2-18:1) diacylglycerol (1-18:1, 2-18:1) acyltransferase, ER membrane | diglyceride (1-18:1, 2-18:1) + phosphatidylethanolamine (1-16:1, 2-18:1) <=> triglyceride (1-18:1, 2-18:1, 3-18:1) + 1-acylglycerophosphoethanolamine (16:1) | endoplasmic reticulum membrane | 2.3.1.158 | LRO1 | 22345606
PE (1-18:0, 2-18:1) diacylglycerol (1-18:1, 2-18:1) acyltransferase, ER membrane | diglyceride (1-18:1, 2-18:1) + phosphatidylethanolamine (1-18:0, 2-18:1) <=> triglyceride (1-18:1, 2-18:1, 3-18:1) + 1-acylglycerophosphoethanolamine (18:0) | endoplasmic reticulum membrane | 2.3.1.158 | LRO1 | 22345606
PE (1-18:1, 2-18:1) diacylglycerol (1-18:1, 2-18:1) acyltransferase, ER membrane | diglyceride (1-18:1, 2-18:1) + phosphatidylethanolamine (1-18:1, 2-18:1) <=> triglyceride (1-18:1, 2-18:1, 3-18:1) + 1-acylglycerophosphoethanolamine (18:1) | endoplasmic reticulum membrane | 2.3.1.158 | LRO1 | 22345606
PC (1-16:0, 2-18:1) diacylglycerol (1-18:1, 2-18:1) acyltransferase, ER membrane | diglyceride (1-18:1, 2-18:1) + phosphatidylcholine (1-16:0, 2-18:1) <=> triglyceride (1-18:1, 2-18:1, 3-18:1) + 1-acylglycerophosphocholine (16:0) | endoplasmic reticulum membrane | 2.3.1.158 | LRO1 | 22345606
PC (1-16:1, 2-18:1) diacylglycerol (1-18:1, 2-18:1) acyltransferase, ER membrane | diglyceride (1-18:1, 2-18:1) + phosphatidylcholine (1-16:1, 2-18:1) <=> triglyceride (1-18:1, 2-18:1, 3-18:1) + 1-acylglycerophosphocholine (16:1) | endoplasmic reticulum membrane | 2.3.1.158 | LRO1 | 22345606
PC (1-18:0, 2-18:1) diacylglycerol (1-18:1, 2-18:1) acyltransferase, ER membrane | diglyceride (1-18:1, 2-18:1) + phosphatidylcholine (1-18:0, 2-18:1) <=> triglyceride (1-18:1, 2-18:1, 3-18:1) + 1-acylglycerophosphocholine (18:0) | endoplasmic reticulum membrane | 2.3.1.158 | LRO1 | 22345606
diacylglycerol acyltransferase (1-16:0, 2-16:1, 3-18:0), ER membrane | stearoyl-CoA + diglyceride (1-16:0, 2-16:1) => CoA + triglyceride (1-16:0, 2-16:1, 3-18:0) | endoplasmic reticulum membrane | 2.3.1.20, 2.3.1.22, 2.3.1.26 | ARE1 or ARE2 or DGA1 | 22345606
diacylglycerol acyltransferase (1-16:0, 2-16:1, 3-18:1), ER membrane | oleoyl-CoA + diglyceride (1-16:0, 2-16:1) => CoA + triglyceride (1-16:0, 2-16:1, 3-18:1) | endoplasmic reticulum membrane | 2.3.1.20, 2.3.1.22, 2.3.1.26 | ARE1 or ARE2 or DGA1 | 22345606
glycerol-3-phosphate acyltransferase (16:1), ER membrane | 2 H+ + palmitoleoyl-CoA(4-) + glycerol 3-phosphate => CoA + 1-acyl-sn-glycerol 3-phosphate (16:1) | endoplasmic reticulum membrane | 2.3.1.15, 2.3.1.42 | SCT1 or GPT2 | 22345606
1-acyl-sn-glycerol-3-phosphate acyltransferase (1-16:1, 2-16:1), ER membrane | palmitoleoyl-CoA(4-) + 1-acyl-sn-glycerol 3-phosphate (16:1) => CoA + phosphatidate (1-16:1, 2-16:1) | endoplasmic reticulum membrane | 2.3.1.23, 2.3.1.51 | ALE1 | 22345606
PA phosphatase (1-16:1, 2-16:1), ER membrane | H2O + phosphatidate (1-16:1, 2-16:1) => 2 H+ + phosphate + diglyceride (1-16:1, 2-16:1) | endoplasmic reticulum membrane | 3.1.3.4 | PAH1 | 22345606
diacylglycerol acyltransferase (1-16:1, 2-16:1, 3-16:0), ER membrane | palmitoyl-CoA + diglyceride (1-16:1, 2-16:1) => CoA + triglyceride (1-16:1, 2-16:1, 3-16:0) | endoplasmic reticulum membrane | 2.3.1.20, 2.3.1.22, 2.3.1.26 | ARE1 or ARE2 or DGA1 | 22345606
diacylglycerol acyltransferase (1-16:1, 2-16:1, 3-16:1), ER membrane | palmitoleoyl-CoA(4-) + diglyceride (1-16:1, 2-16:1) => CoA + triglyceride (1-16:1, 2-16:1, 3-16:1) | endoplasmic reticulum membrane | 2.3.1.20, 2.3.1.22, 2.3.1.26 | ARE1 or ARE2 or DGA1 | 22345606
diacylglycerol acyltransferase (1-16:1, 2-16:1, 3-18:0), ER membrane | stearoyl-CoA + diglyceride (1-16:1, 2-16:1) => CoA + triglyceride (1-16:1, 2-16:1, 3-18:0) | endoplasmic reticulum membrane | 2.3.1.20, 2.3.1.22, 2.3.1.26 | ARE1 or ARE2 or DGA1 | 22345606
diacylglycerol acyltransferase (1-16:1, 2-16:1, 3-18:1), ER membrane | oleoyl-CoA + diglyceride (1-16:1, 2-16:1) => CoA + triglyceride (1-16:1, 2-16:1, 3-18:1) | endoplasmic reticulum membrane | 2.3.1.20, 2.3.1.22, 2.3.1.26 | ARE1 or ARE2 or DGA1 | 22345606
glycerol-3-phosphate acyltransferase (18:0), ER membrane | 2 H+ + stearoyl-CoA + glycerol 3-phosphate => CoA + 1-acyl-sn-glycerol 3-phosphate (18:0) | endoplasmic reticulum membrane | 2.3.1.15, 2.3.1.42 | GPT2 | 22345606
glycerol-3-phosphate acyltransferase (18:1), ER membrane | 2 H+ + oleoyl-CoA + glycerol 3-phosphate => CoA + 1-acyl-sn-glycerol 3-phosphate (18:1) | endoplasmic reticulum membrane | 2.3.1.15, 2.3.1.42 | GPT2 | 22345606
dihydroxyacetone phosphate acyltransferase (16:0), ER membrane | 2 H+ + palmitoyl-CoA + dihydroxyacetone phosphate => CoA + acylglycerone phosphate (16:0) | endoplasmic reticulum membrane | 2.3.1.15, 2.3.1.42 | SCT1 or GPT2 | 22345606
dihydroxyacetone phosphate acyltransferase (16:1), ER membrane | 2 H+ + palmitoleoyl-CoA(4-) + dihydroxyacetone phosphate => CoA + acylglycerone phosphate (16:1) | endoplasmic reticulum membrane | 2.3.1.15, 2.3.1.42 | SCT1 or GPT2 | 22345606
dihydroxyacetone phosphate acyltransferase (18:0), ER membrane | 2 H+ + stearoyl-CoA + dihydroxyacetone phosphate => CoA + acylglycerone phosphate (18:0) | endoplasmic reticulum membrane | 2.3.1.15, 2.3.1.42 | GPT2 | 22345606
dihydroxyacetone phosphate acyltransferase (18:1), ER membrane | 2 H+ + oleoyl-CoA + dihydroxyacetone phosphate => CoA + acylglycerone phosphate (18:1) | endoplasmic reticulum membrane | 2.3.1.15, 2.3.1.42 | GPT2 | 22345606
glycerol-3-phosphate acyltransferase (16:0), lipid particle | glycerol 3-phosphate [lipid particle] + 2 H+ [endoplasmic reticulum membrane] + palmitoyl-CoA [lipid particle] => CoA [lipid particle] + 1-acyl-sn-glycerol 3-phosphate (16:0) [lipid particle] | several | 2.3.1.15, 2.3.1.42 | GPT2 | 22345606
1-acyl-sn-glycerol-3-phosphate acyltransferase (1-16:0, 2-18:1), lipid particle | oleoyl-CoA + 1-acyl-sn-glycerol 3-phosphate (16:0) => CoA + phosphatidate (1-16:0, 2-18:1) | lipid particle | 2.3.1.51, 3.1.1.3 | SLC1 or TGL4 or TGL5 | 22345606
glycerol-3-phosphate acyltransferase (16:1), lipid particle | glycerol 3-phosphate [lipid particle] + 2 H+ [endoplasmic reticulum membrane] + palmitoleoyl-CoA(4-) [lipid particle] => CoA [lipid particle] + 1-acyl-sn-glycerol 3-phosphate (16:1) [lipid particle] | several | 2.3.1.15, 2.3.1.42 | GPT2 | 22345606
1-acyl-sn-glycerol-3-phosphate acyltransferase (1-16:1, 2-18:1), lipid particle | oleoyl-CoA + 1-acyl-sn-glycerol 3-phosphate (16:1) => CoA + phosphatidate (1-16:1, 2-18:1) | lipid particle | 2.3.1.51, 3.1.1.3 | SLC1 or TGL4 or TGL5 | 22345606
glycerol-3-phosphate acyltransferase (18:0), lipid particle | glycerol 3-phosphate [lipid particle] + 2 H+ [endoplasmic reticulum membrane] + stearoyl-CoA [lipid particle] => CoA [lipid particle] + 1-acyl-sn-glycerol 3-phosphate (18:0) [lipid particle] | several | 2.3.1.15, 2.3.1.42 | GPT2 | 22345606
1-acyl-sn-glycerol-3-phosphate acyltransferase (1-18:0, 2-18:1), lipid particle | oleoyl-CoA + 1-acyl-sn-glycerol 3-phosphate (18:0) => CoA + phosphatidate (1-18:0, 2-18:1) | lipid particle | 2.3.1.51, 3.1.1.3 | SLC1 or TGL4 or TGL5 | 22345606
glycerol-3-phosphate acyltransferase (18:1), lipid particle | glycerol 3-phosphate [lipid particle] + 2 H+ [endoplasmic reticulum membrane] + oleoyl-CoA [lipid particle] => CoA [lipid particle] + 1-acyl-sn-glycerol 3-phosphate (18:1) [lipid particle] | several | 2.3.1.15, 2.3.1.42 | GPT2 | 22345606
1-acyl-sn-glycerol-3-phosphate acyltransferase (1-18:1, 2-18:1), lipid particle | oleoyl-CoA + 1-acyl-sn-glycerol 3-phosphate (18:1) => CoA + phosphatidate (1-18:1, 2-18:1) | lipid particle | 2.3.1.51, 3.1.1.3 | SLC1 or TGL4 or TGL5 | 22345606
dihydroxyacetone phosphate acyltransferase (16:0), lipid particle | dihydroxyacetone phosphate + 2 H+ + palmitoyl-CoA => CoA + acylglycerone phosphate (16:0) | lipid particle | 2.3.1.15, 2.3.1.42 | GPT2 | 22345606
dihydroxyacetone phosphate acyltransferase (16:1), lipid particle | dihydroxyacetone phosphate + 2 H+ + palmitoleoyl-CoA(4-) => CoA + acylglycerone phosphate (16:1) | lipid particle | 2.3.1.15, 2.3.1.42 | GPT2 | 22345606
dihydroxyacetone phosphate acyltransferase (18:0), lipid particle | dihydroxyacetone phosphate + 2 H+ + stearoyl-CoA => CoA + acylglycerone phosphate (18:0) | lipid particle | 2.3.1.15, 2.3.1.42 | GPT2 | 22345606
dihydroxyacetone phosphate acyltransferase (18:1), lipid particle | dihydroxyacetone phosphate + 2 H+ + oleoyl-CoA => CoA + acylglycerone phosphate (18:1) | lipid particle | 2.3.1.15, 2.3.1.42 | GPT2 | 22345606
PA phosphatase (1-16:0, 2-18:1), ER membrane | H2O + phosphatidate (1-16:0, 2-18:1) => 2 H+ + phosphate + diglyceride (1-16:0, 2-18:1) | endoplasmic reticulum membrane | 3.1.3.4 | PAH1 | 22345606
diacylglycerol acyltransferase (1-16:0, 2-18:1, 3-16:0), ER membrane | palmitoyl-CoA + diglyceride (1-16:0, 2-18:1) => CoA + triglyceride (1-16:0, 2-18:1, 3-16:0) | endoplasmic reticulum membrane | 2.3.1.20, 2.3.1.22, 2.3.1.26 | ARE1 or ARE2 or DGA1 | 22345606
diacylglycerol acyltransferase (1-16:0, 2-18:1, 3-16:1), ER membrane | palmitoleoyl-CoA(4-) + diglyceride (1-16:0, 2-18:1) => CoA + triglyceride (1-16:0, 2-18:1, 3-16:1) | endoplasmic reticulum membrane | 2.3.1.20, 2.3.1.22, 2.3.1.26 | ARE1 or ARE2 or DGA1 | 22345606
diacylglycerol acyltransferase (1-16:0, 2-18:1, 3-18:0), ER membrane | stearoyl-CoA + diglyceride (1-16:0, 2-18:1) => CoA + triglyceride (1-16:0, 2-18:1, 3-18:0) | endoplasmic reticulum membrane | 2.3.1.20, 2.3.1.22, 2.3.1.26 | ARE1 or ARE2 or DGA1 | 22345606
diacylglycerol acyltransferase (1-16:0, 2-18:1, 3-18:1), ER membrane | oleoyl-CoA + diglyceride (1-16:0, 2-18:1) => CoA + triglyceride (1-16:0, 2-18:1, 3-18:1) | endoplasmic reticulum membrane | 2.3.1.20, 2.3.1.22, 2.3.1.26 | ARE1 or ARE2 or DGA1 | 22345606
PA phosphatase (1-16:1, 2-18:1), ER membrane | H2O + phosphatidate (1-16:1, 2-18:1) => 2 H+ + phosphate + diglyceride (1-16:1, 2-18:1) | endoplasmic reticulum membrane | 3.1.3.4 | PAH1 | 22345606
diacylglycerol acyltransferase (1-16:1, 2-18:1, 3-16:0), ER membrane | palmitoyl-CoA + diglyceride (1-16:1, 2-18:1) => CoA + triglyceride (1-16:1, 2-18:1, 3-16:0) | endoplasmic reticulum membrane | 2.3.1.20, 2.3.1.22, 2.3.1.26 | ARE1 or ARE2 or DGA1 | 22345606
diacylglycerol acyltransferase (1-16:1, 2-18:1, 3-16:1), ER membrane | palmitoleoyl-CoA(4-) + diglyceride (1-16:1, 2-18:1) => CoA + triglyceride (1-16:1, 2-18:1, 3-16:1) | endoplasmic reticulum membrane | 2.3.1.20, 2.3.1.22, 2.3.1.26 | ARE1 or ARE2 or DGA1 | 22345606
diacylglycerol acyltransferase (1-16:1, 2-18:1, 3-18:0), ER membrane | stearoyl-CoA + diglyceride (1-16:1, 2-18:1) => CoA + triglyceride (1-16:1, 2-18:1, 3-18:0) | endoplasmic reticulum membrane | 2.3.1.20, 2.3.1.22, 2.3.1.26 | ARE1 or ARE2 or DGA1 | 22345606
diacylglycerol acyltransferase (1-16:1, 2-18:1, 3-18:1), ER membrane | oleoyl-CoA + diglyceride (1-16:1, 2-18:1) => CoA + triglyceride (1-16:1, 2-18:1, 3-18:1) | endoplasmic reticulum membrane | 2.3.1.20, 2.3.1.22, 2.3.1.26 | ARE1 or ARE2 or DGA1 | 22345606
PA phosphatase (1-18:0, 2-16:1), ER membrane | H2O + phosphatidate (1-18:0, 2-16:1) => 2 H+ + phosphate + diglyceride (1-18:0, 2-16:1) | endoplasmic reticulum membrane | 3.1.3.4 | PAH1 | 22345606
diacylglycerol acyltransferase (1-18:0, 2-16:1, 3-16:0), ER membrane | palmitoyl-CoA + diglyceride (1-18:0, 2-16:1) => CoA + triglyceride (1-18:0, 2-16:1, 3-16:0) | endoplasmic reticulum membrane | 2.3.1.20, 2.3.1.22, 2.3.1.26 | ARE1 or ARE2 or DGA1 | 22345606
diacylglycerol acyltransferase (1-18:0, 2-16:1, 3-16:1), ER membrane | palmitoleoyl-CoA(4-) + diglyceride (1-18:0, 2-16:1) => CoA + triglyceride (1-18:0, 2-16:1, 3-16:1) | endoplasmic reticulum membrane | 2.3.1.20, 2.3.1.22, 2.3.1.26 | ARE1 or ARE2 or DGA1 | 22345606
diacylglycerol acyltransferase (1-18:0, 2-16:1, 3-18:0), ER membrane | stearoyl-CoA + diglyceride (1-18:0, 2-16:1) => CoA + triglyceride (1-18:0, 2-16:1, 3-18:0) | endoplasmic reticulum membrane | 2.3.1.20, 2.3.1.22, 2.3.1.26 | ARE1 or ARE2 or DGA1 | 22345606
diacylglycerol acyltransferase (1-18:0, 2-16:1, 3-18:1), ER membrane | oleoyl-CoA + diglyceride (1-18:0, 2-16:1) => CoA + triglyceride (1-18:0, 2-16:1, 3-18:1) | endoplasmic reticulum membrane | 2.3.1.20, 2.3.1.22, 2.3.1.26 | ARE1 or ARE2 or DGA1 | 22345606
PA phosphatase (1-18:0, 2-18:1), ER membrane | H2O + phosphatidate (1-18:0, 2-18:1) => 2 H+ + phosphate + diglyceride (1-18:0, 2-18:1) | endoplasmic reticulum membrane | 3.1.3.4 | PAH1 | 22345606
diacylglycerol acyltransferase (1-18:0, 2-18:1, 3-16:0), ER membrane | palmitoyl-CoA + diglyceride (1-18:0, 2-18:1) => CoA + triglyceride (1-18:0, 2-18:1, 3-16:0) | endoplasmic reticulum membrane | 2.3.1.20, 2.3.1.22, 2.3.1.26 | ARE1 or ARE2 or DGA1 | 22345606
diacylglycerol acyltransferase (1-18:0, 2-18:1, 3-16:1), ER membrane | palmitoleoyl-CoA(4-) + diglyceride (1-18:0, 2-18:1) => CoA + triglyceride (1-18:0, 2-18:1, 3-16:1) | endoplasmic reticulum membrane | 2.3.1.20, 2.3.1.22, 2.3.1.26 | ARE1 or ARE2 or DGA1 | 22345606
diacylglycerol acyltransferase (1-18:0, 2-18:1, 3-18:0), ER membrane | stearoyl-CoA + diglyceride (1-18:0, 2-18:1) => CoA + triglyceride (1-18:0, 2-18:1, 3-18:0) | endoplasmic reticulum membrane | 2.3.1.20, 2.3.1.22, 2.3.1.26 | ARE1 or ARE2 or DGA1 | 22345606
diacylglycerol acyltransferase (1-18:0, 2-18:1, 3-18:1), ER membrane | oleoyl-CoA + diglyceride (1-18:0, 2-18:1) => CoA + triglyceride (1-18:0, 2-18:1, 3-18:1) | endoplasmic reticulum membrane | 2.3.1.20, 2.3.1.22, 2.3.1.26 | ARE1 or ARE2 or DGA1 | 22345606
PA phosphatase (1-18:1, 2-16:1), ER membrane | H2O + phosphatidate (1-18:1, 2-16:1) => 2 H+ + phosphate + diglyceride (1-18:1, 2-16:1) | endoplasmic reticulum membrane | 3.1.3.4 | PAH1 | 22345606
diacylglycerol acyltransferase (1-18:1, 2-16:1, 3-16:0), ER membrane | palmitoyl-CoA + diglyceride (1-18:1, 2-16:1) => CoA + triglyceride (1-18:1, 2-16:1, 3-16:0) | endoplasmic reticulum membrane | 2.3.1.20, 2.3.1.22, 2.3.1.26 | ARE1 or ARE2 or DGA1 | 22345606
diacylglycerol acyltransferase (1-18:1, 2-16:1, 3-16:1), ER membrane | palmitoleoyl-CoA(4-) + diglyceride (1-18:1, 2-16:1) => CoA + triglyceride (1-18:1, 2-16:1, 3-16:1) | endoplasmic reticulum membrane | 2.3.1.20, 2.3.1.22, 2.3.1.26 | ARE1 or ARE2 or DGA1 | 22345606

Subsystem: Glycerolipid metabolism